One subsystem of Generated by homology with MetaCyc database (JunGeng/Microbiota-D3), a genome-scale metabolic model of Akkermansia muciniphila: 3 reactions and 4 genes.

1. glucose-1-phosphate thymidylyltransferase;dTDP-glucose pyrophosphorylase, EC 2.7.7.24
   alpha-D-glucopyranose 1-phosphate + H+ + dTTP => dTDP-alpha-D-glucose + diphosphate  (system)
   Genes: rfbA or WP_012419862.1

2. dTDP-glucose 4,6-dehydratase;dTDP-D-glucose 4,6-dehydratase;dTDP-glucose-4,6-dehydratase, EC 4.2.1.46
   dTDP-alpha-D-glucose => dTDP-4-dehydro-6-deoxy-alpha-D-glucopyranose + H2O  (system)
   Genes: rfbB

3. dTDP-4-dehydro-6-deoxy-D-glucose transaminase, EC 2.6.1.59
   2-oxoglutarate + dTDP-4-amino-4,6-dideoxy-alpha-D-galactose <=> dTDP-4-dehydro-6-deoxy-alpha-D-glucopyranose + L-glutamate  (system)
   Genes: WP_012419554.1

Subsystem: dTDP-N-acetylthomosamine biosynthesis